One subsystem of SRR9219937.asm1 (Gibbons-Lab/2021_microbiome_course_data), a genome-scale metabolic model of an organism or community that the file does not name: 5 reactions and 9 genes.
The model file names no subsystems; reactions are grouped by the subsystem or pathway that their identifiers have in BiGG, VMH, KEGG or MetaCyc, so a group may be only a fragment of its pathway.

- H+ + L-Tryptophan → CO2 + Tryptamine cytosol in the cytosol. L-Tryptophan decarboxy-lyase (EC 4.1.1.28), no gene assigned. Rhea 30339, 30340; KEGG R00685; MetaNetX MNXR101250.
- H2O + O2 + Tryptamine cytosol → Hydrogen peroxide + Indole 3 acetaldehyde + Ammonium in the cytosol. Tryptamine:oxygen oxidoreductase(deaminating)(flavin-containing) (EC 1.4.3.21, 1.4.3.22, 1.4.3.4, 1.4.3.5, 1.4.3.6, 1.5.3.17), encoded by k141_207_17. KEGG R02173; MetaNetX MNXR104952.
- H2O + Indole 3 acetaldehyde + Nicotinamide adenine dinucleotide → 2 H+ + Indole 3 acetate + Nicotinamide adenine dinucleotide - reduced in the cytosol. Aldehyde dehydrogenase (indole-3-acetaldehyde, NAD) (EC 1.2.1.3), encoded by k141_14_30 or k141_191_47 or k141_59_175. Rhea 30867, 30868; KEGG R02678; MetaNetX MNXR95744.
- 2 Oxoadipate + Coenzyme A + Nicotinamide adenine dinucleotide → CO2 + Glutaryl-CoA mitochondria + Nicotinamide adenine dinucleotide - reduced in the cytosol. ODH2E, encoded by k141_77_22.
- 2-Oxoglutarate + L-Tryptophan ⇌ L-Glutamate + Indolepyruvate in the cytosol. Tryptophan transaminase (EC 2.6.1.27), encoded by k141_176_14 or k141_176_86 or k141_18_20 or k141_216_70. Rhea 14093, 14094; KEGG R00684; MetaNetX MNXR104947.

Subsystem: Tryptophan metabolism